Cofactor and Prosthetic Group Biosynthesis in an organism or community that the file does not name
Subsystem of BbovisT2Bo (maureencarey/paradigm), a genome-scale metabolic model of an organism or community that the file does not name. It holds 62 reactions and 45 genes.
The model file names no subsystems; reactions are grouped by the subsystem or pathway that their identifiers have in BiGG, VMH, KEGG or MetaCyc, so a group may be only a fragment of its pathway.

1. Erythrose 4-phosphate dehydrogenase, EC 1.2.1.72
   D-Erythrose 4-phosphate + H2O + NAD+ → 4-Phospho-D-erythronate + 2 H+ + NADH  (cytosol)
   Genes: BBOV_II002540-t26_1-p1
   Rhea 12058, 12059; KEGG R01825; MetaNetX MNXR97842

2. Glutamyl-tRNA synthetase, EC 6.1.1.24, 6.1.1.17
   ATP + L-Glutamate + TRNA (Glu) → AMP + L-Glutamyl-tRNA(Glu) + Diphosphate  (cytosol)
   Genes: BBOV_III011840-t26_1-p1 or BBOV_IV010640-t26_1-p1
   KEGG R05578; MetaNetX MNXR100295

3. Glutathione oxidoreductase, EC 1.8.1.7
   Oxidized glutathione + H+ + NADPH → 2 Reduced glutathione + NADP+  (cytosol)
   Genes: BBOV_I002190-t26_1-p1 or BBOV_II007360-t26_1-p1 or BBOV_II007430-t26_1-p1
   Rhea 11740, 11743; KEGG R00115; MetaNetX MNXR100098

4. Lipoate-ATP adenylate transferase, EC 2.7.7.63, 6.3.1.20
   ATP + Lipoate → Lipoyl-AMP + Diphosphate  (cytosol)
   Genes: BBOV_I003930-t26_1-p1
   Rhea 12915, 12913; KEGG R07770; MetaNetX MNXR101081

5. Lipoyl-adenylate protein ligase
   Lipoyl-AMP → AMP + Lipoate (protein bound)  (cytosol)
   Genes: BBOV_I003930-t26_1-p1
   MetaNetX MNXR101080

6. Molybdopterin synthase sulfurylase
   ATP + H+ + MoaD Protein with carboxylate → MoaD Protein with bound AMP + Diphosphate  (cytosol)
   Genes: BBOV_IV001050-t26_1-p1
   MetaNetX MNXR101736

7. MoaD sulfuration (nadh, assumed)
   IscS with bound sulfur + MoaD Protein with bound AMP + NADH → AMP + IscS sulfur acceptor protein + MoaD Protein with thiocarboxylate + NAD+  (cytosol)
   Genes: BBOV_I002660-t26_1-p1
   MetaNetX MNXR101682

8. ISC Cysteine desulfuration
   L-Cysteine + IscS sulfur acceptor protein → L-Alanine + IscS with bound sulfur  (cytosol)
   Genes: BBOV_I002660-t26_1-p1
   MetaNetX MNXR100790

9. Alanine transaminase
   L-Alanine + Pyridoxal 5'-phosphate → Pyridoxamine 5'-phosphate + Pyruvate  (cytosol)
   Genes: BBOV_IV005840-t26_1-p1
   Rhea 30025, 30026; MetaNetX MNXR95699

10. 1-deoxy-D-xylulose 5-phosphate synthase, EC 2.2.1.7
   Glyceraldehyde 3-phosphate + H+ + Pyruvate → CO2 + 1-deoxy-D-xylulose 5-phosphate  (cytosol)
   Genes: BBOV_III002600-t26_1-p1
   Rhea 12605, 12607; KEGG R05636; MetaNetX MNXR97831

11. 1-deoxy-D-xylulose reductoisomerase, EC 1.1.1.267
   1-deoxy-D-xylulose 5-phosphate + H+ + NADPH → 2-C-methyl-D-erythritol 4-phosphate + NADP+  (cytosol)
   Genes: BBOV_III010740-t26_1-p1
   Rhea 13717, 13720; KEGG R05688; MetaNetX MNXR97830

12. 2-C-methyl-D-erythritol 4-phosphate cytidylyltransferase, EC 2.7.7.60
   2-C-methyl-D-erythritol 4-phosphate + CTP + H+ → 4-(cytidine 5'-diphospho)-2-C-methyl-D-erythritol + Diphosphate  (cytosol)
   Genes: BBOV_III003490-t26_1-p1
   Rhea 13430, 13432; KEGG R05633; MetaNetX MNXR96807

13. 4-(cytidine 5'-diphospho)-2-C-methyl-D-erythritol kinase, EC 2.7.1.148
   4-(cytidine 5'-diphospho)-2-C-methyl-D-erythritol + ATP → 2-phospho-4-(cytidine 5'-diphospho)-2-C-methyl-D-erythritol + ADP + H+  (cytosol)
   Rhea 18438, 18440; KEGG R05634; MetaNetX MNXR96558

14. 2-C-methyl-D-erythritol 2,4-cyclodiphosphate synthase, EC 4.6.1.12
   2-phospho-4-(cytidine 5'-diphospho)-2-C-methyl-D-erythritol → 2-C-methyl-D-erythritol 2,4-cyclodiphosphate + CMP  (cytosol)
   Genes: BBOV_IV002810-t26_1-p1
   Rhea 23866, 23864; KEGG R05637; MetaNetX MNXR101424

15. 2C-methyl-D-erythritol 2,4 cyclodiphosphate dehydratase
   2-C-methyl-D-erythritol 2,4-cyclodiphosphate + 2 Flavodoxin reduced + H+ → 2 Flavodoxin semi oxidized + 1-hydroxy-2-methyl-2-(E)-butenyl 4-diphosphate + H2O  (cytosol)
   Genes: BBOV_II006930-t26_1-p1
   MetaNetX MNXR101450

16. 1-hydroxy-2-methyl-2-(E)-butenyl 4-diphosphate reductase (dmpp), EC 1.17.1.2
   1-hydroxy-2-methyl-2-(E)-butenyl 4-diphosphate + H+ + NADH → Dimethylallyl diphosphate + H2O + NAD+  (cytosol)
   Genes: BBOV_III001660-t26_1-p1
   MetaNetX MNXR97524

17. Dimethylallyltranstransferase, EC 2.5.1.1
   Dimethylallyl diphosphate + Isopentenyl diphosphate → Geranyl diphosphate + Diphosphate  (cytosol)
   Genes: BBOV_I000120-t26_1-p1
   Rhea 22408, 22409; KEGG R01658; MetaNetX MNXR97512

18. Geranyltranstransferase, EC 2.5.1.10
   Geranyl diphosphate + Isopentenyl diphosphate → Farnesyl diphosphate + Diphosphate  (cytosol)
   Genes: BBOV_I000120-t26_1-p1 or BBOV_IV002310-t26_1-p1
   Rhea 19361, 19362; KEGG R02003; MetaNetX MNXR99634

19. Octaprenyl pyrophosphate synthase, EC 2.5.1.90
   Farnesyl diphosphate + 5 Isopentenyl diphosphate → All-trans-Octaprenyl diphosphate + 5 Diphosphate  (cytosol)
   Genes: BBOV_IV007310-t26_1-p1
   Rhea 27801, 27798; KEGG R09248; MetaNetX MNXR102153

20. Hydroxybenzoate octaprenyltransferase, EC 2.5.1.39
   4-Hydroxybenzoate + All-trans-Octaprenyl diphosphate → 3-Octaprenyl-4-hydroxybenzoate + Diphosphate  (cytosol)
   Genes: BBOV_III000400-t26_1-p1
   Rhea 27782, 27785; KEGG R05615; MetaNetX MNXR100566

21. Undecaprenyl diphosphate synthase, EC 2.5.1.31
   Farnesyl diphosphate + 8 Isopentenyl diphosphate → 8 Diphosphate + Undecaprenyl diphosphate  (cytosol)
   Genes: BBOV_IV002310-t26_1-p1
   MetaNetX MNXR105043

22. Heme O synthase, EC 2.5.1.-
   Farnesyl diphosphate + H2O + Protoheme C34H30FeN4O4 → Heme O C49H56FeN4O5 + Diphosphate  (cytosol)
   Genes: BBOV_II003260-t26_1-p1
   Rhea 28072, 28071; KEGG R07411; MetaNetX MNXR100596

23. Heme A synthase, EC 1.3
   H2O + Heme O C49H56FeN4O5 → 4 H+ + Heme A C49H55FeN4O6  (cytosol)
   KEGG R07412; MetaNetX MNXR100591

24. 1-hydroxy-2-methyl-2-(E)-butenyl 4-diphosphate reductase (ipdp), EC 1.17.1.2
   1-hydroxy-2-methyl-2-(E)-butenyl 4-diphosphate + H+ + NADH → H2O + Isopentenyl diphosphate + NAD+  (cytosol)
   Genes: BBOV_III001660-t26_1-p1
   MetaNetX MNXR100874

25. 2C-methyl-D-erythritol 2,4 cyclodiphosphate dehydratase
   2-C-methyl-D-erythritol 2,4-cyclodiphosphate + NADH → 1-hydroxy-2-methyl-2-(E)-butenyl 4-diphosphate + H2O + NAD+  (cytosol)
   Genes: BBOV_II006930-t26_1-p1
   MetaNetX MNXR101448

26. Thiazole phosphate synthesis
   ATP + L-Cysteine + 1-deoxy-D-xylulose 5-phosphate + L-Tyrosine → 4-Hydroxy-benzyl alcohol + 4-Methyl-5-(2-phosphoethyl)-thiazole + L-Alanine + AMP + CO2 + H2O + H+ + Diphosphate  (cytosol)
   Genes: (BBOV_I002290-t26_1-p1 and BBOV_IV003870-t26_1-p1) or BBOV_I002660-t26_1-p1 or BBOV_IV003870-t26_1-p1
   MetaNetX MNXR104858

27. Thiazole phosphate synthesis
   ATP + Dehydroglycine + 1-deoxy-D-xylulose 5-phosphate + H+ + IscS with bound sulfur + NADPH → 4-Methyl-5-(2-phosphoethyl)-thiazole + AMP + CO2 + 2 H2O + IscS sulfur acceptor protein + NADP+ + Diphosphate  (cytosol)
   Genes: BBOV_I002660-t26_1-p1 or BBOV_IV003870-t26_1-p1
   MetaNetX MNXR104861

28. ISC [2Fe-2S] Synthesis
   FADH2 + 2 Fe2+ + 2 IscS with bound sulfur + IscU scaffold protein → FAD + 6 H+ + 2 IscS sulfur acceptor protein + IscU with bound [2Fe-2S] cluster  (cytosol)
   Genes: (BBOV_I002660-t26_1-p1 and BBOV_IV004050-t26_1-p1) or BBOV_I002660-t26_1-p1 or BBOV_IV004050-t26_1-p1
   MetaNetX MNXR100767

29. ISC [2Fe-2S] Synthesis II
   FADH2 + 2 Fe2+ + 2 IscS with bound sulfur + IscU with bound [2Fe-2S] cluster → FAD + 6 H+ + 2 IscS sulfur acceptor protein + IscU with two bound [2Fe-2S] clusters  (cytosol)
   Genes: (BBOV_I002660-t26_1-p1 and BBOV_IV004050-t26_1-p1) or BBOV_I002660-t26_1-p1 or BBOV_IV004050-t26_1-p1
   MetaNetX MNXR100768

30. ISC [4Fe-4S] Reduction
   FADH2 + 2 H+ + IscU with two bound [2Fe-2S] clusters → FAD + IscU with bound [4Fe-4S] cluster  (cytosol)
   Genes: BBOV_IV004050-t26_1-p1
   MetaNetX MNXR100770

31. ISC [4Fe-4S] Transfer
   4 H+ + IscU with bound [4Fe-4S] cluster → [4Fe-4S] iron-sulfur cluster + IscU scaffold protein  (cytosol)
   Genes: (BBOV_III007290-t26_1-p1 and BBOV_IV004050-t26_1-p1) or BBOV_III007290-t26_1-p1 or BBOV_IV004050-t26_1-p1
   MetaNetX MNXR100771

32. ISC [2Fe-2S] regeneration
   [2Fe-1S] desulfurated iron-sulfur cluster + IscS with bound sulfur + IscU scaffold protein → 4 H+ + IscS sulfur acceptor protein + IscU with bound [2Fe-2S] cluster  (cytosol)
   Genes: (BBOV_I002660-t26_1-p1 and BBOV_IV004050-t26_1-p1) or BBOV_I002660-t26_1-p1 or BBOV_IV004050-t26_1-p1
   MetaNetX MNXR100766

33. ISC [2Fe-2S] Transfer
   4 H+ + IscU with bound [2Fe-2S] cluster → [2Fe-2S] iron-sulfur cluster + IscU scaffold protein  (cytosol)
   Genes: (BBOV_III007290-t26_1-p1 and BBOV_IV004050-t26_1-p1) or BBOV_III007290-t26_1-p1 or BBOV_IV004050-t26_1-p1
   MetaNetX MNXR100769

34. NAD kinase, EC 2.7.1.23
   ATP + NAD+ → ADP + H+ + NADP+  (cytosol)
   Genes: BBOV_IV002800-t26_1-p1
   Rhea 18629, 18632; KEGG R00104; MetaNetX MNXR101882

35. Pantothenate kinase, EC 2.7.1.33
   ATP + (R)-Pantothenate → D-4'-Phosphopantothenate + ADP + H+  (cytosol)
   Genes: BBOV_II001350-t26_1-p1
   Rhea 16376, 16375; KEGG R03018; MetaNetX MNXR103050

36. Phosphopantothenate-cysteine ligase, EC 6.3.2.5
   D-4'-Phosphopantothenate + CTP + L-Cysteine → N-((R)-4-Phosphopantothenoyl)-L-cysteine + CMP + H+ + Diphosphate  (cytosol)
   Genes: BBOV_III006270-t26_1-p1
   Rhea 19399, 19397; KEGG R04231; MetaNetX MNXR103119

37. Phosphopantothenoylcysteine decarboxylase, EC 4.1.1.36
   N-((R)-4-Phosphopantothenoyl)-L-cysteine + H+ → CO2 + Pantetheine 4'-phosphate  (cytosol)
   Genes: BBOV_II006900-t26_1-p1
   Rhea 16794, 16793; KEGG R03269; MetaNetX MNXR103098

38. Porphobilinogen synthase, EC 4.2.1.24
   2 5-Amino-4-oxopentanoate → 2 H2O + H+ + Porphobilinogen  (cytosol)
   Genes: BBOV_II001120-t26_1-p1
   Rhea 24065, 24064; KEGG R00036; MetaNetX MNXR103095

39. Riboflavin kinase, EC 2.7.1.26
   ATP + Riboflavin → ADP + FMN + H+  (cytosol)
   Genes: BBOV_I003450-t26_1-p1
   Rhea 14360, 14359; KEGG R00549; MetaNetX MNXR103429

40. FMN reductase, EC 1.5.1.39, 1.5.1.-, 1.5.1.38
   FMN + H+ + NADPH → Reduced FMN + NADP+  (cytosol)
   Genes: BBOV_I002330-t26_1-p1 or BBOV_IV009350-t26_1-p1
   Rhea 50758, 50757; KEGG R05706; MetaNetX MNXR99597

41. 3-Dimethylubiquinonol 3-methyltransferase, EC 2.1.1.64
   2-Octaprenyl-3-methyl-5-hydroxy-6-methoxy-1,4-benzoquinol + S-Adenosyl-L-methionine → S-Adenosyl-L-homocysteine + H+ + Ubiquinol-8  (cytosol)
   Genes: BBOV_II007370-t26_1-p1 or BBOV_II007440-t26_1-p1
   Rhea 28681, 28680; MetaNetX MNXR97527

42. Dephospho-CoA kinase, EC 2.7.1.24
   ATP + Dephospho-CoA → ADP + CoA + H+  (cytosol)
   Genes: BBOV_IV009580-t26_1-p1
   Rhea 18246, 18247; KEGG R00130; MetaNetX MNXR97762

43. Flavin reductase, EC 1.5.1.41, 1.5.1.30
   H+ + NADPH + Riboflavin → NADP+ + Reduced riboflavin  (cytosol)
   Genes: BBOV_I002330-t26_1-p1 or BBOV_IV009350-t26_1-p1
   Rhea 19377, 19380; KEGG R05707; MetaNetX MNXR99601

44. Octanoate non-lipoylated apo domain ligase
   ATP + H+ + Octanoate (n-C8:0) → AMP + Octanoate (protein bound) + Diphosphate  (cytosol)
   Genes: BBOV_I003930-t26_1-p1
   MetaNetX MNXR102155

45. 3-Oxo-glutaryl-[ACP] methyl ester reductase
   H+ + NADPH + 3-Oxo-glutaryl-[acyl-carrier protein] methyl ester → 3-Hydroxyglutaryl-[acyl-carrier protein] methyl ester + NADP+  (cytosol)
   Genes: BBOV_III007020-t26_1-p1
   MetaNetX MNXR102160

46. 3-Oxo-pimeloyl-[ACP] methyl ester reductase
   H+ + NADPH + 3-Oxo-pimeloyl-[acyl-carrier protein] methyl ester → 3-Hydroxypimeloyl-[acyl-carrier protein] methyl ester + NADP+  (cytosol)
   Genes: BBOV_III007020-t26_1-p1
   MetaNetX MNXR102207

47. D-alanine transaminase
   D-Alanine + Pyridoxal 5'-phosphate → Pyridoxamine 5'-phosphate + Pyruvate  (cytosol)
   Genes: BBOV_IV005840-t26_1-p1
   Rhea 28564, 28562; KEGG R01147; MetaNetX MNXR95697

48. Dihydrofolate reductase, EC 1.5.1.3
   7,8-Dihydrofolate + H+ + NADPH → NADP+ + 5,6,7,8-Tetrahydrofolate  (cytosol)
   Genes: BBOV_II000780-t26_1-p1
   Rhea 15010, 15012; KEGG R00939; MetaNetX MNXR97401

49. FAD reductase, EC 1.5.1.45, 1.5.1.30
   FAD + H+ + NADPH → FADH2 + NADP+  (cytosol)
   Genes: BBOV_I002330-t26_1-p1 or BBOV_IV009350-t26_1-p1
   Rhea 30152, 30154; KEGG R09520; MetaNetX MNXR99216

50. Gamma-glutamylcysteine synthetase, EC 6.3.2.2
   ATP + L-Cysteine + L-Glutamate → ADP + Gamma-L-Glutamyl-L-cysteine + H+ + Phosphate  (cytosol)
   Genes: BBOV_I002580-t26_1-p1
   Rhea 13287, 13286; KEGG R00894; MetaNetX MNXR100074

51. Glutathione synthetase, EC 6.3.2.3
   ATP + Gamma-L-Glutamyl-L-cysteine + Glycine → ADP + Reduced glutathione + H+ + Phosphate  (cytosol)
   Genes: BBOV_IV004820-t26_1-p1
   Rhea 13557, 13560; KEGG R00497; MetaNetX MNXR100450

52. 2-Octaprenylphenol hydroxylase
   2-Octaprenylphenol + 0.5 O2 → 2-Octaprenyl-6-hydroxyphenol  (cytosol)
   Genes: BBOV_III006120-t26_1-p1
   MetaNetX MNXR102203

53. 2-octaprenyl-6-hydroxyphenol methylase, EC 2.1.1.222
   2-Octaprenyl-6-hydroxyphenol + S-Adenosyl-L-methionine → 2-Octaprenyl-6-methoxyphenol + S-Adenosyl-L-homocysteine + H+  (cytosol)
   Genes: BBOV_II007370-t26_1-p1 or BBOV_II007440-t26_1-p1
   Rhea 27771, 27772; KEGG R04988; MetaNetX MNXR102170

54. S-adenosylmethione:2-demthylmenaquinole methyltransferase (menaquinone 8), EC 2.1.1.163
   2-Demethylmenaquinol 8 + S-Adenosyl-L-methionine → S-Adenosyl-L-homocysteine + H+ + Menaquinol 8  (cytosol)
   Genes: BBOV_III009020-t26_1-p1
   Rhea 30065, 30066; MetaNetX MNXR95819

55. Dihydroneopterin triphosphate pyrophosphatase, EC 3.6.1.67
   2-Amino-4-hydroxy-6-(erythro-1,2,3-trihydroxypropyl)dihydropteridine triphosphate + H2O → Dihydroneopterin monophosphate + H+ + Diphosphate  (cytosol)
   Genes: BBOV_II005510-t26_1-p1
   Rhea 25302, 25304; KEGG R04638; MetaNetX MNXR97680

56. Dihydroneopterin monophosphate dephosphorylase, EC 3.6.1.-
   Dihydroneopterin monophosphate + H2O → Dihydroneopterin + Phosphate  (cytosol)
   Genes: BBOV_I001930-t26_1-p1 or BBOV_II005510-t26_1-p1
   KEGG R04621; MetaNetX MNXR97679

57. 2-Octaprenyl-6-methoxy-benzoquinol methylase, EC 2.1.1.201
   2-Octaprenyl-6-methoxy-1,4-benzoquinol + S-Adenosyl-L-methionine → 2-Octaprenyl-3-methyl-6-methoxy- 1,4-benzoquinol + S-Adenosyl-L-homocysteine + H+  (cytosol)
   Genes: BBOV_III009020-t26_1-p1
   MetaNetX MNXR102178

58. S-adenosylmethione:2-demethylmenaquinone methyltransferase
   2-Demethylmenaquinone 8 + S-Adenosyl-L-methionine → S-Adenosyl-L-homocysteine + H+ + Menaquinone 8  (cytosol)
   Genes: BBOV_III009020-t26_1-p1
   MetaNetX MNXR95823

59. SUF [2Fe-2S] Synthesis II
   ATP + FADH2 + 2 Fe2+ + H2O + SufBCD with bound [2Fe-2S] cluster + 2 SufSE with bound sulfur → ADP + FAD + 7 H+ + Phosphate + SufBCD with two bound [2Fe-2S] clusters + 2 SufSE sulfur acceptor complex  (cytosol)
   Genes: BBOV_IV003350-t26_1-p1
   MetaNetX MNXR104151

60. SUF Cysteine desulfuration
   L-Cysteine + SufSE sulfur acceptor complex → L-Alanine + SufSE with bound sulfur  (cytosol)
   Genes: BBOV_IV003350-t26_1-p1
   MetaNetX MNXR104298

61. SUF [2Fe-2S] regeneration
   [2Fe-1S] desulfurated iron-sulfur cluster + ATP + H2O + SufBCD scaffold complex + SufSE with bound sulfur → ADP + 5 H+ + Phosphate + SufBCD with bound [2Fe-2S] cluster + SufSE sulfur acceptor complex  (cytosol)
   Genes: BBOV_IV003350-t26_1-p1
   MetaNetX MNXR104149

62. SUF [2Fe-2S] Synthesis
   ATP + FADH2 + 2 Fe2+ + H2O + SufBCD scaffold complex + 2 SufSE with bound sulfur → ADP + FAD + 7 H+ + Phosphate + SufBCD with bound [2Fe-2S] cluster + 2 SufSE sulfur acceptor complex  (cytosol)
   Genes: BBOV_IV003350-t26_1-p1
   MetaNetX MNXR104150

Genes: BBOV_III010740-t26_1-p1, BBOV_II002540-t26_1-p1, BBOV_III011840-t26_1-p1, BBOV_IV010640-t26_1-p1, BBOV_I002190-t26_1-p1, BBOV_II007360-t26_1-p1, BBOV_II007430-t26_1-p1, BBOV_IV004820-t26_1-p1, BBOV_III000400-t26_1-p1, BBOV_III007290-t26_1-p1, BBOV_IV004050-t26_1-p1, BBOV_I003930-t26_1-p1, BBOV_III003490-t26_1-p1, BBOV_I002660-t26_1-p1, BBOV_IV001050-t26_1-p1, BBOV_IV002800-t26_1-p1, BBOV_IV007310-t26_1-p1, BBOV_II001350-t26_1-p1, BBOV_II001120-t26_1-p1, BBOV_II006900-t26_1-p1, BBOV_I003450-t26_1-p1, BBOV_IV003350-t26_1-p1, BBOV_I002290-t26_1-p1, BBOV_IV003870-t26_1-p1, BBOV_III001660-t26_1-p1, BBOV_II007370-t26_1-p1, BBOV_II007440-t26_1-p1, BBOV_I001930-t26_1-p1, BBOV_II005510-t26_1-p1, BBOV_IV009580-t26_1-p1, BBOV_III002600-t26_1-p1, BBOV_I002330-t26_1-p1, BBOV_IV009350-t26_1-p1, BBOV_III007020-t26_1-p1, BBOV_III006270-t26_1-p1, BBOV_IV002310-t26_1-p1, BBOV_IV005840-t26_1-p1, BBOV_II000780-t26_1-p1, BBOV_I000120-t26_1-p1, BBOV_I002580-t26_1-p1, BBOV_II003260-t26_1-p1, BBOV_IV002810-t26_1-p1, BBOV_III006120-t26_1-p1, BBOV_III009020-t26_1-p1, BBOV_II006930-t26_1-p1